A KEGG organism pathway
Organism: Panacibacter ginsenosidivorans (Prokaryotes > Bacteria > Bacteroidota > Panacibacter) (part 1 of 2)
Projected from a reference pathway through KEGG orthologs, so not all of it need apply to this organism.

[Reaction sequence 1]
1. beta-D-Glucose 6-phosphate <=> D-Glucono-1,5-lactone 6-phosphate. beta-D-Glucose 6-phosphate + NADP+ <=> D-Glucono-1,5-lactone 6-phosphate + NADPH + H+ (R02736, EC 1.1.1.363, 1.1.1.49). Catalysed by glucose-6-phosphate 1-dehydrogenase: zwf (FRZ67_08780), zwf (FRZ67_10010). Alternatively: beta-D-Glucose 6-phosphate + NAD+ <=> D-Glucono-1,5-lactone 6-phosphate + NADH + H+ (R10907, EC 1.1.1.363). Catalysed by glucose-6-phosphate 1-dehydrogenase: zwf.
2. D-Glucono-1,5-lactone 6-phosphate <=> 6-Phospho-D-gluconate. D-Glucono-1,5-lactone 6-phosphate + H2O <=> 6-Phospho-D-gluconate (R02035, EC 3.1.1.31). Catalysed by 6-phosphogluconolactonase: pgl (FRZ67_10005); 6-phosphogluconolactonase: FRZ67_04245.
3. 6-Phospho-D-gluconate <=> D-Ribulose 5-phosphate. 6-Phospho-D-gluconate + NADP+ <=> D-Ribulose 5-phosphate + CO2 + NADPH + H+ (R01528, EC 1.1.1.44). Catalysed by 6-phosphogluconate dehydrogenase: gndA (FRZ67_10015). Alternatively: 6-Phospho-D-gluconate + NAD+ <=> D-Ribulose 5-phosphate + CO2 + NADH + H+ (R10221, EC 1.1.1.343). Catalysed by 6-phosphogluconate dehydrogenase: gndA.
4. D-Ribulose 5-phosphate <=> D-Xylulose 5-phosphate (R01529, EC 5.1.3.1). Catalysed by ribulose-phosphate 3-epimerase: FRZ67_07805.
5. From the product of step 3: D-Ribulose 5-phosphate <=> D-Ribose 5-phosphate. D-Ribose 5-phosphate <=> D-Ribulose 5-phosphate (R01056, EC 5.3.1.6). Catalysed by ribose 5-phosphate isomerase A: rpiA (FRZ67_07370); ribose 5-phosphate isomerase B: rpiB (FRZ67_09235).
6. D-Ribose 5-phosphate + D-Xylulose 5-phosphate <=> Sedoheptulose 7-phosphate + D-Glyceraldehyde 3-phosphate. Sedoheptulose 7-phosphate + D-Glyceraldehyde 3-phosphate <=> D-Ribose 5-phosphate + D-Xylulose 5-phosphate (R01641, EC 2.2.1.1). Catalysed by transketolase: FRZ67_12510, FRZ67_13200, tkt (FRZ67_18200).
7. Sedoheptulose 7-phosphate + D-Glyceraldehyde 3-phosphate <=> D-Erythrose 4-phosphate + D-Fructose 6-phosphate (R08575, EC 2.2.1.2). Catalysed by transaldolase: fsa (FRZ67_04150).
8. D-Erythrose 4-phosphate + D-Xylulose 5-phosphate <=> D-Fructose 6-phosphate + D-Glyceraldehyde 3-phosphate. D-Fructose 6-phosphate + D-Glyceraldehyde 3-phosphate <=> D-Erythrose 4-phosphate + D-Xylulose 5-phosphate (R01067, EC 2.2.1.1). Catalysed by transketolase: FRZ67_12510, FRZ67_13200, tkt.
9. D-Fructose 6-phosphate <=> alpha-D-Glucose 6-phosphate. alpha-D-Glucose 6-phosphate <=> D-Fructose 6-phosphate (R13199, EC 5.3.1.9). Catalysed by glucose-6-phosphate isomerase: FRZ67_05090.
10. alpha-D-Glucose 6-phosphate <=> beta-D-Glucose 6-phosphate (R02739, EC 5.3.1.9). Catalysed by glucose-6-phosphate isomerase: FRZ67_05090.

[Reaction sequence 2]
1. D-Galacturonate <=> D-Tagaturonate (R01983, EC 5.3.1.12). Catalysed by glucuronate isomerase: uxaC (FRZ67_00315).
2. D-Tagaturonate <=> D-Altronate. D-Altronate + NAD+ <=> D-Tagaturonate + NADH + H+ (R02555, EC 1.1.1.58). Catalysed by tagaturonate reductase: FRZ67_19530.
3. D-Altronate <=> 2-Dehydro-3-deoxy-D-gluconate. D-Altronate <=> 2-Dehydro-3-deoxy-D-gluconate + H2O (R01540, EC 4.2.1.7). Catalysed by altronate hydrolase: FRZ67_04850, FRZ67_19535.
4. 2-Dehydro-3-deoxy-D-gluconate <=> 2-Dehydro-3-deoxy-6-phospho-D-gluconate. ATP + 2-Dehydro-3-deoxy-D-gluconate <=> ADP + 2-Dehydro-3-deoxy-6-phospho-D-gluconate (R01541, EC 2.7.1.45). Catalysed by 2-dehydro-3-deoxygluconokinase: FRZ67_08175.
5. 2-Dehydro-3-deoxy-6-phospho-D-gluconate <=> Pyruvate + D-Glyceraldehyde 3-phosphate. 2-Dehydro-3-deoxy-6-phospho-D-gluconate <=> D-Glyceraldehyde 3-phosphate + Pyruvate (R05605, EC 4.1.2.14). Catalysed by 2-dehydro-3-deoxyphosphogluconate aldolase / (4S)-4-hydroxy-2-oxoglutarate aldolase: FRZ67_04805, FRZ67_08170.

[Reaction sequence 3]
1. Sulfate <=> Adenylyl sulfate. ATP + Sulfate <=> Diphosphate + Adenylyl sulfate (R00529, EC 2.7.7.4). Catalysed by sulfate adenylyltransferase: sat (FRZ67_03800).
2. Adenylyl sulfate <=> 3'-Phosphoadenylyl sulfate. ATP + Adenylyl sulfate <=> ADP + 3'-Phosphoadenylyl sulfate (R00509, EC 2.7.1.25). Catalysed by adenylylsulfate kinase: cysC (FRZ67_03795).
3. 3'-Phosphoadenylyl sulfate <=> Sulfite. Thioredoxin + 3'-Phosphoadenylyl sulfate <=> Thioredoxin disulfide + Sulfite + Adenosine 3',5'-bisphosphate (R02021, EC 1.8.4.8). Catalysed by phosphoadenosine phosphosulfate reductase: FRZ67_13610.
4. Sulfite <=> Hydrogen sulfide. Hydrogen sulfide + 3 NADP+ + 3 H2O <=> Sulfite + 3 NADPH + 3 H+ (R00858, EC 1.8.1.2). Catalysed by sulfite reductase (NADPH) flavoprotein alpha-component: FRZ67_02825; sulfite reductase (NADPH) hemoprotein beta-component: cysI (FRZ67_02820).

[Reaction sequence 4]
1. Phosphoenolpyruvate + CO2 <=> Oxaloacetate. Orthophosphate + Oxaloacetate <=> H2O + Phosphoenolpyruvate + CO2 (R00345, EC 4.1.1.31). Catalysed by phosphoenolpyruvate carboxylase: FRZ67_02285.
2. Oxaloacetate <=> (S)-Malate. (S)-Malate + NAD+ <=> Oxaloacetate + NADH + H+ (R00342, EC 1.1.1.37). Catalysed by malate dehydrogenase: mdh (FRZ67_08240).

[Reaction sequence 5 (genes listed for only part of it)]
1. Acetyl-CoA <=> Pyruvate. 2 Reduced ferredoxin + Acetyl-CoA + CO2 + 2 H+ <=> 2 Oxidized ferredoxin + Pyruvate + CoA (R01196, EC 1.2.7.11). Catalysed by 2-oxoglutarate/2-oxoacid ferredoxin oxidoreductase subunit alpha: FRZ67_14830; 2-oxoglutarate/2-oxoacid ferredoxin oxidoreductase subunit beta: FRZ67_09645.
2. Pyruvate <=> Phosphoenolpyruvate. ATP + Pyruvate + H2O <=> AMP + Phosphoenolpyruvate + Orthophosphate (R00199, EC 2.7.9.2). Catalysed by pyruvate, water dikinase: ppsA (FRZ67_00160).
3. Phosphoenolpyruvate <=> Oxaloacetate. Reaction R00345 (FRZ67_02285), as in step 1 of reaction sequence 4.
4. Oxaloacetate <=> (S)-Malate. Reaction R00342 (mdh), as in step 2 of reaction sequence 4.
5. (S)-Malate <=> Fumarate. (S)-Malate <=> Fumarate + H2O (R01082, EC 4.2.1.2). Catalysed by fumarate hydratase, class II: fumC (FRZ67_08250).
6. Fumarate <=> Succinate. Quinone + Succinate <=> Hydroquinone + Fumarate (R02164, EC 1.3.5.1). Catalysed by succinate dehydrogenase flavoprotein subunit: FRZ67_21200; succinate dehydrogenase iron-sulfur subunit: FRZ67_21205; succinate dehydrogenase cytochrome b subunit: FRZ67_21195.
7. Succinate <=> Succinyl-CoA. ATP + Succinate + CoA <=> ADP + Orthophosphate + Succinyl-CoA (R00405, EC 6.2.1.5). Catalysed by succinyl-CoA synthetase alpha subunit: sucD (FRZ67_06375); succinyl-CoA synthetase beta subunit: sucC (FRZ67_21125).
8. Succinyl-CoA <=> 2-Oxoglutarate. 2 Reduced ferredoxin + Succinyl-CoA + CO2 + 2 H+ <=> 2 Oxidized ferredoxin + 2-Oxoglutarate + CoA (R01197, EC 1.2.7.11, 1.2.7.3). Catalysed by 2-oxoglutarate/2-oxoacid ferredoxin oxidoreductase subunit alpha: FRZ67_14830; 2-oxoglutarate/2-oxoacid ferredoxin oxidoreductase subunit beta: FRZ67_09645.
9. 2-Oxoglutarate <=> Isocitrate. Isocitrate + NADP+ <=> 2-Oxoglutarate + CO2 + NADPH + H+ (R00267, EC 1.1.1.42). Catalysed by isocitrate dehydrogenase: FRZ67_06140, FRZ67_08130, FRZ67_13445.
10. Isocitrate <=> cis-Aconitate. Isocitrate <=> cis-Aconitate + H2O (R01900, EC 4.2.1.3). Catalysed by aconitate hydratase A / 2-methylisocitrate dehydratase: FRZ67_16730.
11. cis-Aconitate <=> Citrate. Citrate <=> cis-Aconitate + H2O (R01325, EC 4.2.1.3). Catalysed by aconitate hydratase A / 2-methylisocitrate dehydratase: FRZ67_16730.
12. Citrate <=> (3S)-Citryl-CoA. Reaction R01322. No gene is listed for this step.
13. (3S)-Citryl-CoA <=> Oxaloacetate + Acetyl-CoA. Reaction R00354. No gene is listed for this step.

[Reaction sequence 6 (genes listed for only part of it)]
1. CO2 + D-Ribulose 1,5-bisphosphate <=> 3-Phospho-D-glycerate. Reaction R00024. No gene is listed for this step.
2. 3-Phospho-D-glycerate <=> 3-Phospho-D-glyceroyl phosphate. ATP + 3-Phospho-D-glycerate <=> ADP + 3-Phospho-D-glyceroyl phosphate (R01512, EC 2.7.2.3). Catalysed by phosphoglycerate kinase: FRZ67_21730.
3. 3-Phospho-D-glyceroyl phosphate <=> D-Glyceraldehyde 3-phosphate. D-Glyceraldehyde 3-phosphate + Orthophosphate + NAD+ <=> 3-Phospho-D-glyceroyl phosphate + NADH + H+ (R01061, EC 1.2.1.12). Catalysed by glyceraldehyde 3-phosphate dehydrogenase (phosphorylating): FRZ67_18010, gap (FRZ67_21735).
4. D-Glyceraldehyde 3-phosphate <=> Glycerone phosphate (R01015, EC 5.3.1.1). Catalysed by triosephosphate isomerase (TIM): FRZ67_00350.
5. D-Glyceraldehyde 3-phosphate + Glycerone phosphate <=> D-Fructose 1,6-bisphosphate. D-Fructose 1,6-bisphosphate <=> Glycerone phosphate + D-Glyceraldehyde 3-phosphate (R01068, EC 4.1.2.13). Catalysed by fructose-bisphosphate aldolase, class II: fbaA (FRZ67_20510); fructose-bisphosphate aldolase, class I: FRZ67_15965.
6. D-Fructose 1,6-bisphosphate <=> D-Fructose 6-phosphate. D-Fructose 1,6-bisphosphate + H2O <=> D-Fructose 6-phosphate + Orthophosphate (R00762, EC 3.1.3.11). Catalysed by fructose-1,6-bisphosphatase I: FRZ67_22400.
7. D-Fructose 6-phosphate + D-Glyceraldehyde 3-phosphate <=> D-Erythrose 4-phosphate + D-Xylulose 5-phosphate. Reaction R01067 (FRZ67_12510, FRZ67_13200, tkt), as in step 8 of reaction sequence 1.
8. D-Erythrose 4-phosphate + Glycerone phosphate <=> Sedoheptulose 1,7-bisphosphate. Sedoheptulose 1,7-bisphosphate <=> Glycerone phosphate + D-Erythrose 4-phosphate (R01829, EC 4.1.2.13). Catalysed by fructose-bisphosphate aldolase, class II: fbaA; fructose-bisphosphate aldolase, class I: FRZ67_15965.
9. From the product of step 7: D-Erythrose 4-phosphate + D-Fructose 6-phosphate <=> Sedoheptulose 7-phosphate + D-Glyceraldehyde 3-phosphate. Reaction R08575 (fsa), as in step 7 of reaction sequence 1.
10. From the product of step 8: Sedoheptulose 1,7-bisphosphate <=> Sedoheptulose 7-phosphate. Reaction R01845. No gene is listed for this step.
11. Sedoheptulose 7-phosphate + D-Glyceraldehyde 3-phosphate <=> D-Ribose 5-phosphate + D-Xylulose 5-phosphate. Reaction R01641 (FRZ67_12510, FRZ67_13200, tkt), as in step 6 of reaction sequence 1.
12. D-Ribose 5-phosphate <=> D-Ribulose 5-phosphate. Reaction R01056 (rpiA, rpiB), as in step 5 of reaction sequence 1.
13. From the product of step 11: D-Xylulose 5-phosphate <=> D-Ribulose 5-phosphate. Reaction R01529 (FRZ67_07805), as in step 4 of reaction sequence 1.
14. D-Ribulose 5-phosphate <=> D-Ribulose 1,5-bisphosphate. Reaction R01523. No gene is listed for this step.

[Reaction sequence 7 (genes listed for only part of it)]
1. Phenylacetic acid <=> Phenylacetyl-CoA. ATP + Phenylacetic acid + CoA <=> AMP + Diphosphate + Phenylacetyl-CoA (R02539, EC 6.2.1.30). Catalysed by phenylacetate-CoA ligase: FRZ67_21545.
2. Phenylacetyl-CoA <=> 2-(1,2-Epoxy-1,2-dihydrophenyl)acetyl-CoA. Phenylacetyl-CoA + Oxygen + NADPH + H+ <=> 2-(1,2-Epoxy-1,2-dihydrophenyl)acetyl-CoA + H2O + NADP+ (R09838, EC 1.14.13.149). Catalysed by ring-1,2-phenylacetyl-CoA epoxidase subunit PaaA: paaA (FRZ67_11725); ring-1,2-phenylacetyl-CoA epoxidase subunit PaaB: FRZ67_11730; ring-1,2-phenylacetyl-CoA epoxidase subunit PaaC: paaC (FRZ67_11740); ring-1,2-phenylacetyl-CoA epoxidase subunit PaaD: paaJ (FRZ67_11745); ring-1,2-phenylacetyl-CoA epoxidase subunit PaaE: FRZ67_06480, paaK (FRZ67_10195).
3. 2-(1,2-Epoxy-1,2-dihydrophenyl)acetyl-CoA <=> 2-Oxepin-2(3H)-ylideneacetyl-CoA (R09837, EC 5.3.3.18). Catalysed by 2-(1,2-epoxy-1,2-dihydrophenyl)acetyl-CoA isomerase: FRZ67_14405.
4. 2-Oxepin-2(3H)-ylideneacetyl-CoA <=> 3-Oxo-5,6-dehydrosuberyl-CoA semialdehyde. 2-Oxepin-2(3H)-ylideneacetyl-CoA + H2O <=> 3-Oxo-5,6-dehydrosuberyl-CoA semialdehyde (R09836, EC 3.3.2.12). Catalysed by oxepin-CoA hydrolase / 3-oxo-5,6-dehydrosuberyl-CoA semialdehyde dehydrogenase: paaZ (FRZ67_12760).
5. 3-Oxo-5,6-dehydrosuberyl-CoA semialdehyde <=> 3-Oxo-5,6-dehydrosuberyl-CoA. 3-Oxo-5,6-dehydrosuberyl-CoA semialdehyde + NADP+ + H2O <=> 3-Oxo-5,6-dehydrosuberyl-CoA + NADPH + H+ (R09820, EC 1.2.1.91). Catalysed by oxepin-CoA hydrolase / 3-oxo-5,6-dehydrosuberyl-CoA semialdehyde dehydrogenase: paaZ.
6. 3-Oxo-5,6-dehydrosuberyl-CoA <=> 5-Carboxy-2-pentenoyl-CoA. 3-Oxo-5,6-dehydrosuberyl-CoA + CoA <=> 5-Carboxy-2-pentenoyl-CoA + Acetyl-CoA (R09839, EC 2.3.1.223). Catalysed by 2-(1,2-epoxy-1,2-dihydrophenyl)acetyl-CoA isomerase: FRZ67_14405.
7. 5-Carboxy-2-pentenoyl-CoA <=> (3S)-3-Hydroxyadipyl-CoA. Reaction R06942. No gene is listed for this step.
8. (3S)-3-Hydroxyadipyl-CoA <=> 3-Oxoadipyl-CoA. (3S)-3-Hydroxyadipyl-CoA + NAD+ <=> 3-Oxoadipyl-CoA + NADH + H+ (R06941, EC 1.1.1.157). Catalysed by 3-hydroxybutyryl-CoA dehydrogenase: FRZ67_10415, FRZ67_10970, FRZ67_15185.
9. 3-Oxoadipyl-CoA <=> Succinyl-CoA. Succinyl-CoA + Acetyl-CoA <=> CoA + 3-Oxoadipyl-CoA (R00829, EC 2.3.1.16). Catalysed by acetyl-CoA acyltransferase: FRZ67_12370.

[Reaction sequence 8 (genes listed for only part of it)]
1. Phosphoenolpyruvate <=> (2R)-O-Phospho-3-sulfolactate. (2R)-O-Phospho-3-sulfolactate <=> Sulfite + Phosphoenolpyruvate (R07476, EC 4.4.1.19). Catalysed by phosphosulfolactate synthase: FRZ67_08215.
2. (2R)-O-Phospho-3-sulfolactate <=> (2R)-3-Sulfolactate. (2R)-O-Phospho-3-sulfolactate + H2O <=> (2R)-3-Sulfolactate + Orthophosphate (R05789, EC 3.1.3.71). Catalysed by 2-phosphosulfolactate phosphatase: FRZ67_12565.
3. (2R)-3-Sulfolactate <=> 3-Sulfopyruvate. (2R)-3-Sulfolactate + NAD+ <=> 3-Sulfopyruvate + NADH + H+ (R07136, EC 1.1.1.337, 1.1.1.37). Catalysed by malate dehydrogenase: mdh; L-2-hydroxycarboxylate dehydrogenase (NAD+): FRZ67_22035.
4. 3-Sulfopyruvate <=> Sulfoacetaldehyde. Reaction R05774. No gene is listed for this step.
5. Sulfoacetaldehyde <=> Coenzyme M. Reaction R09153. No gene is listed for this step.

[Reaction sequence 9 (genes listed for only part of it)]
1. Nitrate <=> Nitrite. Reaction R00798. No gene is listed for this step.
2. Nitrite <=> Nitric oxide. Nitric oxide + H2O + Ferricytochrome c <=> Nitrite + Ferrocytochrome c + H+ (R00783, EC 1.7.2.1). Catalysed by nitrite reductase (NO-forming): FRZ67_18485. Alternatively: Nitric oxide + H2O + Oxidized azurin <=> Nitrite + Reduced azurin + H+ (R00785, EC 1.7.2.1). Catalysed by nitrite reductase (NO-forming): FRZ67_18485.
3. Nitric oxide <=> Nitrous oxide. Reaction R00294. No gene is listed for this step.
4. Nitrous oxide <=> Nitrogen. Nitrogen + 2 Ferricytochrome c + H2O <=> Nitrous oxide + 2 Ferrocytochrome c + 2 H+ (R02804, EC 1.7.2.4). Catalysed by nitrous-oxide reductase: nosZ (FRZ67_00065).

[Reaction sequence 10]
1. Nitrate <=> Nitrite. Nitrite + H2O + 2 Oxidized ferredoxin <=> Nitrate + 2 Reduced ferredoxin (R00791, EC 1.7.7.2). Catalysed by ferredoxin-nitrate reductase: FRZ67_16995.
2. Nitrite <=> Ammonia. Ammonia + 3 NAD+ + 2 H2O <=> Nitrite + 3 NADH + 3 H+ (R00787, EC 1.7.1.15). Catalysed by nitrite reductase (NADH) large subunit: nirB (FRZ67_17015); nitrite reductase (NADH) small subunit: nirD (FRZ67_17010).

[Further reactions]
* Acetyl-CoA <=> Malonyl-CoA. ATP + Acetyl-CoA + HCO3- <=> ADP + Orthophosphate + Malonyl-CoA (R00742, EC 6.4.1.2). Catalysed by acetyl-CoA carboxylase, biotin carboxylase subunit: accC (FRZ67_00730); acetyl-CoA carboxylase carboxyl transferase subunit alpha: FRZ67_19450; acetyl-CoA carboxylase carboxyl transferase subunit beta: FRZ67_20515; acetyl-CoA carboxylase biotin carboxyl carrier protein: accB (FRZ67_00725).
* (S)-Methylmalonyl-CoA <=> (R)-Methylmalonyl-CoA. (R)-Methylmalonyl-CoA <=> (S)-Methylmalonyl-CoA (R02765, EC 5.1.99.1). Catalysed by methylmalonyl-CoA/ethylmalonyl-CoA epimerase: mce (FRZ67_13310).
* (R)-Methylmalonyl-CoA <=> Succinyl-CoA (R00833, EC 5.4.99.2). Catalysed by methylmalonyl-CoA mutase, N-terminal domain: FRZ67_01510; methylmalonyl-CoA mutase, C-terminal domain: FRZ67_14285.
* (S)-3-Hydroxybutanoyl-CoA <=> Acetoacetyl-CoA. (S)-3-Hydroxybutanoyl-CoA + NAD+ <=> Acetoacetyl-CoA + NADH + H+ (R01975, EC 1.1.1.35). Catalysed by 3-hydroxyacyl-CoA dehydrogenase: FRZ67_03580.
* Acetoacetyl-CoA <=> Acetyl-CoA. 2 Acetyl-CoA <=> CoA + Acetoacetyl-CoA (R00238, EC 2.3.1.16, 2.3.1.9). Catalysed by acetyl-CoA C-acetyltransferase: FRZ67_00960; acetyl-CoA acyltransferase: FRZ67_12370.
* (2S)-Ethylmalonyl-CoA <=> (2R)-Ethylmalonyl-CoA (R09979, EC 5.1.99.1). Catalysed by methylmalonyl-CoA/ethylmalonyl-CoA epimerase: mce.
* Oxaloacetate + Acetyl-CoA <=> Citrate. Citrate + CoA <=> Acetyl-CoA + H2O + Oxaloacetate (R00351, EC 2.3.3.1). Catalysed by citrate synthase: FRZ67_08080.
* Isocitrate <=> Oxalosuccinate. Isocitrate + NADP+ <=> Oxalosuccinate + NADPH + H+ (R01899, EC 1.1.1.42). Catalysed by isocitrate dehydrogenase: FRZ67_06140, FRZ67_08130, FRZ67_13445.
* Oxalosuccinate <=> 2-Oxoglutarate. Oxalosuccinate <=> 2-Oxoglutarate + CO2 (R00268, EC 1.1.1.42). Catalysed by isocitrate dehydrogenase: FRZ67_06140, FRZ67_08130, FRZ67_13445.
* 2-Oxoglutarate <=> L-Glutamate. L-Glutamate + NADP+ + H2O <=> 2-Oxoglutarate + Ammonia + NADPH + H+ (R00248, EC 1.4.1.13, 1.4.1.3). Catalysed by glutamate dehydrogenase (NAD(P)+): FRZ67_03430; glutamate synthase (NADPH) large chain: gltB (FRZ67_07105); glutamate synthase (NADPH) small chain: FRZ67_07100.
* 5-Aminopentanoate <=> 5-Oxopentanoate. 5-Aminopentanoate + 2-Oxoglutarate <=> 5-Oxopentanoate + L-Glutamate (R02274, EC 2.6.1.48). Catalysed by 4-aminobutyrate aminotransferase / (S)-3-amino-2-methylpropionate transaminase / 5-aminovalerate transaminase: FRZ67_01840, FRZ67_01860.
* 5-Oxopentanoate <=> Glutarate. 5-Oxopentanoate + NAD+ + H2O <=> Glutarate + NADH + H+ (R02401, EC 1.2.1.20). Catalysed by succinate-semialdehyde dehydrogenase / glutarate-semialdehyde dehydrogenase: FRZ67_01835, FRZ67_01845.
* Glutaryl-CoA <=> Crotonoyl-CoA. Glutaryl-CoA + Electron-transferring flavoprotein <=> Crotonoyl-CoA + Reduced electron-transferring flavoprotein + CO2 (R02488, EC 1.3.8.6). Catalysed by glutaryl-CoA dehydrogenase: FRZ67_16145.
* L-2-Aminoadipate 6-semialdehyde <=> L-2-Aminoadipate (R13037). Catalysed by L-aminoadipate-semialdehyde dehydrogenase: FRZ67_02900.
* Glycine <=> L-Serine. 5,10-Methylenetetrahydrofolate + Glycine + H2O <=> Tetrahydrofolate + L-Serine (R00945, EC 2.1.2.1). Catalysed by glycine hydroxymethyltransferase: FRZ67_21580.
* Hydroxypyruvate <=> D-Glycerate. D-Glycerate + NAD+ <=> Hydroxypyruvate + NADH + H+ (R01388, EC 1.1.1.26). Catalysed by glyoxylate reductase: FRZ67_06600.
* D-Glycerate <=> 2-Phospho-D-glycerate. D-Glycerate + ATP <=> 2-Phospho-D-glycerate + ADP (R08572, EC 2.7.1.165). Catalysed by glycerate 2-kinase: FRZ67_10605.
* 2-Phospho-D-glycerate <=> Phosphoenolpyruvate. 2-Phospho-D-glycerate <=> Phosphoenolpyruvate + H2O (R00658, EC 4.2.1.11). Catalysed by enolase 1/2/3: FRZ67_09965.
* 2-Hydroxy-6-ketononatrienedioate <=> 2-Hydroxy-2,4-pentadienoate. 2-Hydroxy-6-ketononatrienedioate + H2O <=> 2-Hydroxy-2,4-pentadienoate + Fumarate (R06789, EC 3.7.1.14). Catalysed by 2-hydroxy-6-oxonona-2,4-dienedioate hydrolase: FRZ67_15340.
* Coenzyme M 7-mercaptoheptanoylthreonine-phosphate heterodisulfide <=> Coenzyme B + Coenzyme M. Coenzyme M 7-mercaptoheptanoylthreonine-phosphate heterodisulfide + Dihydromethanophenazine <=> Coenzyme B + Coenzyme M + Methanophenazine (R04540, EC 1.8.98.1). Catalysed by heterodisulfide reductase subunit D: FRZ67_22330.
* Acetate <=> Acetyl-CoA. ATP + Acetate + CoA <=> AMP + Diphosphate + Acetyl-CoA (R00235, EC 6.2.1.1). Catalysed by acetyl-CoA synthetase: acsA (FRZ67_02640), acs (FRZ67_14710).
* 10-Formyltetrahydrofolate <=> 5,10-Methenyltetrahydrofolate. 5,10-Methenyltetrahydrofolate + H2O <=> 10-Formyltetrahydrofolate + H+ (R01655, EC 3.5.4.9). Catalysed by methylenetetrahydrofolate dehydrogenase (NADP+) / methenyltetrahydrofolate cyclohydrolase: FRZ67_06550.
* 5,10-Methenyltetrahydrofolate <=> 5,10-Methylenetetrahydrofolate. 5,10-Methylenetetrahydrofolate + NADP+ <=> 5,10-Methenyltetrahydrofolate + NADPH (R01220, EC 1.5.1.5). Catalysed by methylenetetrahydrofolate dehydrogenase (NADP+) / methenyltetrahydrofolate cyclohydrolase: FRZ67_06550.
* 5,10-Methylenetetrahydrofolate <=> 5-Methyltetrahydrofolate. 5-Methyltetrahydrofolate + NAD+ <=> 5,10-Methylenetetrahydrofolate + NADH + H+ (R07168, EC 1.5.1.54). Catalysed by methylenetetrahydrofolate reductase (NADH): FRZ67_14860.
* L-Aspartate <=> 4-Phospho-L-aspartate. ATP + L-Aspartate <=> ADP + 4-Phospho-L-aspartate (R00480, EC 2.7.2.4). Catalysed by aspartate kinase: FRZ67_00330, FRZ67_22395; bifunctional aspartokinase / homoserine dehydrogenase 1: thrA (FRZ67_04215).
* 4-Phospho-L-aspartate <=> L-Aspartate 4-semialdehyde. L-Aspartate 4-semialdehyde + Orthophosphate + NADP+ <=> 4-Phospho-L-aspartate + NADPH + H+ (R02291, EC 1.2.1.11). Catalysed by aspartate-semialdehyde dehydrogenase: FRZ67_14485.
* L-Ribulose 5-phosphate <=> D-Xylulose 5-phosphate (R05850, EC 5.1.3.4). Catalysed by L-ribulose-5-phosphate 4-epimerase: FRZ67_11975.
* 3-Oxopropanoate <=> Acetyl-CoA. 3-Oxopropanoate + CoA + NAD+ <=> Acetyl-CoA + CO2 + NADH + H+ (R00705, EC 1.2.1.18, 1.2.1.27). Catalysed by malonate-semialdehyde dehydrogenase (acetylating) / methylmalonate-semialdehyde dehydrogenase: FRZ67_13485.
* 3-Oxopropanoate <=> Acetyl-CoA. 3-Oxopropanoate + CoA + NADP+ <=> Acetyl-CoA + CO2 + NADPH + H+ (R00706, EC 1.2.1.18). Catalysed by malonate-semialdehyde dehydrogenase (acetylating) / methylmalonate-semialdehyde dehydrogenase: FRZ67_13485.
* D-Fructose 6-phosphate <=> D-Fructose 1,6-bisphosphate. ATP + D-Fructose 6-phosphate <=> ADP + D-Fructose 1,6-bisphosphate (R00756, EC 2.7.1.11). Catalysed by 6-phosphofructokinase 1: pfkA (FRZ67_05135); 6-phosphofructokinase 2: FRZ67_00950.
* Oxaloacetate <=> Phosphoenolpyruvate. ATP + Oxaloacetate <=> ADP + Phosphoenolpyruvate + CO2 (R00341, EC 4.1.1.49). Catalysed by phosphoenolpyruvate carboxykinase (ATP): pckA (FRZ67_21585).
* (S)-Malate <=> Pyruvate + CO2. (S)-Malate + NADP+ <=> Pyruvate + CO2 + NADPH + H+ (R00216, EC 1.1.1.40). Catalysed by malate dehydrogenase (oxaloacetate-decarboxylating)(NADP+): FRZ67_15740.
* 2-Oxo-2,3-dihydrofuran-5-acetate <=> 3-Oxoadipate. 2-Oxo-2,3-dihydrofuran-5-acetate + H2O <=> 3-Oxoadipate (R02991, EC 3.1.1.24). Catalysed by 3-oxoadipate enol-lactonase: pcaD (FRZ67_05895).
* (Z)-But-2-ene-1,2,3-tricarboxylate <=> (2S,3R)-3-Hydroxybutane-1,2,3-tricarboxylate. (2S,3R)-3-Hydroxybutane-1,2,3-tricarboxylate <=> (Z)-But-2-ene-1,2,3-tricarboxylate + H2O (R04425, EC 4.2.1.99). Catalysed by aconitate hydratase A / 2-methylisocitrate dehydratase: FRZ67_16730.
* Acetaldehyde <=> Acetate. Acetaldehyde + NAD+ + H2O <=> Acetate + NADH + H+ (R00710, EC 1.2.1.3). Catalysed by aldehyde dehydrogenase (NAD+): FRZ67_10055.
* Glycolate <=> Glyoxylate. Glycolate + NAD+ <=> Glyoxylate + NADH + H+ (R00717, EC 1.1.1.26). Catalysed by glyoxylate reductase: FRZ67_06600.
* Succinate + 2-Hydroxy-2,4-pentadienoate <=> 2-Hydroxy-6-oxonona-2,4-diene-1,9-dioate. 2-Hydroxy-2,4-pentadienoate + Succinate <=> 2-Hydroxy-6-oxonona-2,4-diene-1,9-dioate + H2O (R02603, EC 3.7.1.14). Catalysed by 2-hydroxy-6-oxonona-2,4-dienedioate hydrolase: FRZ67_15340.
* Fumarate + Acetoacetate <=> 4-Fumarylacetoacetate. Acetoacetate + Fumarate <=> 4-Fumarylacetoacetate + H2O (R01364, EC 3.7.1.2). Catalysed by fumarylacetoacetate (FAA) hydrolase: FRZ67_10310.
* Pyruvate <=> Phosphoenolpyruvate. ATP + Pyruvate <=> ADP + Phosphoenolpyruvate (R00200, EC 2.7.1.40). Catalysed by pyruvate kinase: pyk (FRZ67_05140).
* Pyruvate <=> Acetyl-CoA. Pyruvate + CoA + NAD+ <=> Acetyl-CoA + CO2 + NADH + H+ (R00209, EC 1.2.1.104). Catalysed by pyruvate dehydrogenase E1 component subunit alpha: pdhA (FRZ67_00735), pdhA (FRZ67_02645); pyruvate dehydrogenase E1 component subunit beta: FRZ67_02665, FRZ67_16675; dihydrolipoyl dehydrogenase: lpdA (FRZ67_02275); pyruvate dehydrogenase E2 component (dihydrolipoyllysine-residue acetyltransferase): FRZ67_02670, FRZ67_11915.
* Succinate semialdehyde <=> Succinate. Succinate semialdehyde + NAD+ + H2O <=> Succinate + NADH + H+ (R00713, EC 1.2.1.16). Catalysed by succinate-semialdehyde dehydrogenase / glutarate-semialdehyde dehydrogenase: FRZ67_01835, FRZ67_01845.
* Succinate semialdehyde <=> Succinate. Succinate semialdehyde + NADP+ + H2O <=> Succinate + NADPH + H+ (R00714, EC 1.2.1.16, 1.2.1.79). Catalysed by succinate-semialdehyde dehydrogenase / glutarate-semialdehyde dehydrogenase: FRZ67_01835, FRZ67_01845.

Name of this pathway: Microbial metabolism in diverse environments - Panacibacter ginsenosidivorans
KEGG pathway pgin01120
Class: Pathway map
